Arginine and proline metabolism in an organism or community that the file does not name
Subsystem of Automatically generated model for Zebrafish-Skin-het - Zebrafish-Skin-het (SimonLammmm/ad-pd-retinoid), a genome-scale metabolic model of an organism or community that the file does not name. It holds 25 reactions.
The model file names no subsystems; reactions are grouped by the subsystem or pathway that their identifiers have in BiGG, VMH, KEGG or MetaCyc, so a group may be only a fragment of its pathway.

reaction | equation | compartment | EC | gene rule | PMID
S-adenosyl-L-methionine carboxy-lyase [(5-deoxy-5-adenosyl)(3-aminopropyl)methylsulfonium-forming] [cytosol] | S-Adenosyl-L-methionine + H+ -> CO2 + S-Adenosylmethioninamine | cytoplasm | 4.1.1.50 | - | -
hydrogen-carbonate:L-glutamine amido-ligase (ADP-forming, carbamate-phosphorylating) [cytosol] | H2O + 2 ATP + L-Glutamine + Bicarbonate -> 2 ADP + Phosphate + L-Glutamate + Carbamoyl phosphate | cytoplasm | 6.3.5.5 | - | -
BCAT4, methionine-oxo-acid transaminase [cytosol] | L-Glutamate + 4-Methylthio-2-oxobutanoate -> 2-Oxoglutarate + L-Methionine | cytoplasm | 2.6.1.5 | - | -
L-Ornithine:2-oxo-acid aminotransferase [mitochondria] | 2-Oxoglutarate + Ornithine <-> L-Glutamate + L-Glutamate 5-semialdehyde | mitochondrial matrix | 2.6.1.13 | - | -
2-(Nomega-L-arginino)succinate arginine-lyase (fumarate-forming) [cytosol] | N(omega)-(L-Arginino)succinate <-> L-Arginine + Fumarate | cytoplasm | 4.3.2.1 | - | -
L-Arginine,NADPH:oxygen oxidoreductase (nitric-oxide-forming) [cytosol] | 3 NADPH + 4 O2 + 2 L-Arginine + 3 H+ <-> 4 H2O + 3 NADP+ + 2 L-Citrulline + 2 Nitric oxide | cytoplasm | 1.14.13.39 | - | -
L-Arginine,NADPH:oxygen oxidoreductase (N-(omega)-hydroxyarginine-forming) [cytosol] | NADPH + O2 + L-Arginine + H+ -> H2O + NADP+ + Nwharg c | cytoplasm | 1.14.13.39 | - | -
N-(omega)-Hydroxyarginine,NADPH:oxygen oxidoreductase (nitric-oxide-forming) [cytosol] | NADPH + 2 O2 + H+ + 2 Nwharg c -> 2 H2O + NADP+ + 2 L-Citrulline + 2 Nitric oxide | cytoplasm | 1.14.13.39 | - | -
S-methyl-5'-thioadenosine:phosphate S-methyl-5-thio-alpha-D-ribosyl-transferase [cytosol] | Phosphate + 5-Methylthioadenosine -> Adenine + 5-Methylthio-5-deoxy-D-ribose 1-phosphate | cytoplasm | 2.4.2.28 | - | -
5-Methylthio-5-deoxy-D-ribose-1-phosphate ketol-isomerase [cytosol] | 5-Methylthio-5-deoxy-D-ribose 1-phosphate <-> 5-Methylthio-5-deoxy-D-ribulose 1-phosphate | cytoplasm | 5.3.1.23 | - | -
S-Methyl-5-thio-D-ribulose-1-phosphate hydro-lyase [cytosol] | 5-Methylthio-5-deoxy-D-ribulose 1-phosphate -> H2O + 2,3-Diketo-5-methylthiopentyl-1-phosphate | cytoplasm | 4.2.1.109 | - | -
2,3-diketo-5-methylthio-1-phosphopentane degradation reaction [cytosol] | H2O + 2,3-Diketo-5-methylthiopentyl-1-phosphate -> Phosphate + H+ + 1,2-Dihydroxy-5-(methylthio)pent-1-en-3-one | cytoplasm | 3.1.3.77 | - | -
1,2-dihydroxy-5-(methylthio)pent-1-en-3-one:oxygen oxidoreductase (formate-forming) [plasma membrane] | O2 + 1,2-Dihydroxy-5-(methylthio)pent-1-en-3-one <-> Formate + 4-Methylthio-2-oxobutanoate | cytoplasm | 1.13.11.54 | - | -
4-Aminobutyraldehyde:NAD+ oxidoreductase [endoplasmic reticulum] | H2O + NADP+ + 4-Aminobutanal -> NADPH + H+ + 4-Aminobutanoate | endoplasmic reticulum lumen | 1.2.1.3 | - | -
4-aminobutanal:NAD+ 1-oxidoreductase; [endoplasmic reticulum] | H2O + NAD+ + 4-Aminobutanal <-> NADH + H+ + 4-Aminobutanoate | endoplasmic reticulum lumen | 1.2.1.3 | - | -
4-Aminobutyraldehyde:NAD+ oxidoreductase [mitochondria] | H2O + NADP+ + 4-Aminobutanal -> NADPH + H+ + 4-Aminobutanoate | mitochondrial matrix | 1.2.1.3 | - | -
4-Aminobutyraldehyde:NAD+ oxidoreductase [peroxisome] | H2O + NADP+ + 4-Aminobutanal -> NADPH + H+ + 4-Aminobutanoate | peroxisomal matrix | 1.2.1.3 | - | -
4-aminobutanal:NAD+ 1-oxidoreductase; [peroxisome] | H2O + NAD+ + 4-Aminobutanal <-> NADH + H+ + 4-Aminobutanoate | peroxisomal matrix | 1.2.1.3 | - | -
trans-4-Hydroxy-L-proline:NAD+ 5-oxidoreductase [mitochondria] | NAD+ + Trans 4 Hydroxy L proline C5H9NO3 -> NADH + H+ + L 1 Pyrroline 3 hydroxy 5 carboxylate C5H6NO3 | mitochondrial matrix | 1.5.1.2 | - | -
trans-4-Hydroxy-L-proline:NADP+ 5-oxidoreductase [mitochondria] | NADP+ + Trans 4 Hydroxy L proline C5H9NO3 <-> NADPH + 2 H+ + L 1 Pyrroline 3 hydroxy 5 carboxylate C5H6NO3 | mitochondrial matrix | 1.5.1.2 | - | -
trans-4-Hydroxy-L-proline:(acceptor) oxidoreductase [mitochondria] | FAD + Trans 4 Hydroxy L proline C5H9NO3 -> FADH2 + L 1 Pyrroline 3 hydroxy 5 carboxylate C5H6NO3 | mitochondrial matrix | 1.5.99.8 | - | -
L-Proline:NAD+ 5-oxidoreductase [mitochondria] | NAD+ + L-Proline -> NADH + H+ + 1-Pyrroline-5-carboxylate | mitochondrial matrix | 1.5.1.2 | - | -
L-Proline:NADP+ 5-oxidoreductase [mitochondria] | NADP+ + L-Proline <-> NADPH + H+ + 1-Pyrroline-5-carboxylate | mitochondrial matrix | 1.5.1.2 | - | -
pyrroline-5-carboxylate reductase [mitochondria] | NADH + 2 H+ + 1-Pyrroline-5-carboxylate -> NAD+ + L-Proline | mitochondrial matrix | 1.5.1.2 | - | -
L-proline:(acceptor) oxidoreductase [mitochondria] | FAD + L-Proline -> FADH2 + 1-Pyrroline-5-carboxylate | mitochondrial matrix | 1.5.99.8 | - | -